Valine, leucine and isoleucine biosynthesis in an organism or community that the file does not name
Subsystem of BOM_ss5_draft (dr-richard-barker/Myco_tissue_RNAseq), a genome-scale metabolic model of an organism or community that the file does not name. It holds 10 reactions and 7 genes.
The model file names no subsystems; reactions are grouped by the subsystem or pathway that their identifiers have in BiGG, VMH, KEGG or MetaCyc, so a group may be only a fragment of its pathway.

1. (2R,3S)-3-methylmalate:NAD+ oxidoreductase (rxn00735), EC 1.1.1.85
   D-erythro-3-Methylmalate + NAD => 2-Oxobutyrate + NADH + CO2  (cytosol)
   Genes: KAN1687064.1

2. pyruvate:2-oxobutanoate acetaldehydetransferase (decarboxylating) (rxn08043), EC 2.2.1.6
   Pyruvate + H+ + 2-Oxobutyrate <=> CO2 + 2-Aceto-2-hydroxybutanoate  (cytosol)
   Genes: KAN1671820.1 or KAN1681097.1 or KAN1682721.1 or KAN1688457.1

3. (S)-2-Aceto-2-hydroxybutanoate:NADP+ oxidoreductase (isomerizing) (rxn03436), EC 1.1.1.86, 5.4.99.3
   2-Aceto-2-hydroxybutanoate <=> (R)-3-Hydroxy-3-methyl-2-oxopentanoate  (cytosol)
   Genes: KAN1685684.1

4. (R)-2,3-Dihydroxy-3-methylpentanoate:NADP+ oxidoreductase (isomerizing) (rxn03435), EC 1.1.1.86
   2,3-Dihydroxy-3-methylvalerate + NADP <=> (R)-3-Hydroxy-3-methyl-2-oxopentanoate + NADPH + H+  (cytosol)
   Genes: KAN1685684.1

5. 2-Isopropylmalate hydro-lyase (rxn02789), EC 4.2.1.33
   2-Isopropylmalate <=> 2-Isopropylmaleate + H2O  (cytosol)
   Genes: KAN1687373.1

6. 3-Isopropylmalate hydro-lyase (rxn02811), EC 4.2.1.33
   3-Isopropylmalate <=> H2O + 2-Isopropylmaleate  (cytosol)
   Genes: KAN1687373.1

7. 3-Isopropylmalate:NAD+ oxidoreductase (rxn03062), EC 1.1.1.85
   NAD + 3-Isopropylmalate <=> 2-isopropyl-3-oxosuccinate + NADH + H+  (cytosol)
   Genes: KAN1687064.1

8. (R)-2,3-Dihydroxy-3-methylbutanoate:NADP+ oxidoreductase (isomerizing) (rxn03068), EC 1.1.1.86
   NADP + 2,3-Dihydroxy-isovalerate <=> 2-Oxo-3-hydroxyisovalerate + NADPH + H+  (cytosol)
   Genes: KAN1685684.1

9. (S)-2-Acetolactate methylmutase (rxn15511), EC 1.1.1.86, 5.4.99.3
   (2S)-2-hydroxy-2-methyl-3-oxobutanoate <=> 2-Oxo-3-hydroxyisovalerate  (cytosol)
   Genes: KAN1685684.1

10. pyruvate:pyruvate acetaldehydetransferase (decarboxylating) (rxn15021), EC 2.2.1.6, 4.1.3.18
   2 Pyruvate + H+ => (2S)-2-hydroxy-2-methyl-3-oxobutanoate + CO2  (cytosol)
   Genes: KAN1671820.1 or KAN1681097.1 or KAN1682721.1 or KAN1688457.1

Genes: KAN1687064.1, KAN1687373.1, KAN1685684.1, KAN1671820.1, KAN1681097.1, KAN1682721.1, KAN1688457.1